Galactose metabolism in Enterococcus faecium
Subsystem of 1352.8996 (emmamglass/Bacterial_Pathogens_GENRE_Database), a genome-scale metabolic model of Enterococcus faecium. It holds 25 reactions and 40 genes.
The model file names no subsystems; reactions are grouped by the subsystem or pathway that their identifiers have in BiGG, VMH, KEGG or MetaCyc, so a group may be only a fragment of its pathway.
Gene identifiers with a prefix, such as efc:EFAU004_00040, appear to be sequence matches in KEGG and can belong to other species.

1. Protein-N(pai)-phosphohistidine:sugar N(pai)-phosphotransferase, EC 2.7.1.69
   beta-Lactose + Protein N-pros-phosphohistidine <-> Lactose-6-phosphate + Protein histidine  (cytosol)
   Genes: efc:EFAU004_00040 or str:Sterm_3458 or sst:SSUST3_1068 or suh:SAMSHR1132_20220 or efc:EFAU004_00041 or lalw:BTM29_01680 or laca:LAC1533_0055 or efu:HMPREF0351_10031 or srat:FY406_10210 or eat:EAT1b_1051 or eft:M395_00605

2. Lactose 6-phosphate 6-phosphogalactohydrolase, EC 3.2.1.85
   H2O + Lactose-6-phosphate <-> 6-Phospho-D-galactose + beta-D-Glucose  (cytosol)
   Genes: efc:EFAU004_00039

3. Protein-N(pai)-phosphohistidine:sugar N(pai)-phosphotransferase, EC 2.7.1.69
   Dulcose + Protein N-pros-phosphohistidine <-> Galactitol 1-phosphate + Protein histidine  (cytosol)
   Genes: has:Halsa_0653 or efc:EFAU004_01258 or efc:EFAU004_01257

4. Protein-N(pai)-phosphohistidine:N-Acetyl-D-galactosamine N(pai)-phosphotransferase, EC 2.7.1.69
   N-Acetyl-beta-D-galactosamine + Protein N-pros-phosphohistidine <-> N-Acetyl-D-galactosamine 6-phosphate + Protein histidine  (cytosol)
   Genes: fmo:C4N19_04685

5. Galactosylglycerol Galactohydrolase, EC 3.2.1.22
   Galactosylglycerol + H2O <-> Glycerol + Galactose  (cytosol)
   Genes: ega:AL523_15930 or efc:EFAU004_01585 or ecas:ECBG_00456

6. Manninotriose Galactohydrolase, EC 3.2.1.22
   Manninotriose + H2O <-> Galactose + Melibiose  (cytosol)
   Genes: ega:AL523_15930 or efc:EFAU004_01585 or ecas:ECBG_00456

7. Melibiitol Galactohydrolase, EC 3.2.1.22
   Melibiitol + H2O <-> Sorbitol + Galactose  (cytosol)
   Genes: ega:AL523_15930 or efc:EFAU004_01585 or ecas:ECBG_00456

8. Epimelibiose Galactohydrolase, EC 3.2.1.22
   Epimelibiose + H2O <-> D-Mannose + Galactose  (cytosol)
   Genes: ega:AL523_15930 or efc:EFAU004_01585 or ecas:ECBG_00456

9. 3-O-Alpha-D-Galactosyl-1D-Myo-Inositol Galactohydrolase, EC 3.2.1.22
   Galactinol + H2O <-> Galactose + L-Inositol  (cytosol)
   Genes: ega:AL523_15930 or efc:EFAU004_01585 or ecas:ECBG_00456

10. ATP:D-galactose 1-phosphotransferase, EC 2.7.1.6
   ATP + Galactose <-> ADP + H+ + D-Galactose 1-phosphate  (cytosol)
   Genes: efc:EFAU004_00481

11. UDPglucose:alpha-D-galactose-1-phosphate uridylyltransferase, EC 2.7.7.12
   D-Galactose 1-phosphate + UDP-glucose <-> UDP-galactose + Glucose-1-phosphate  (cytosol)
   Genes: efc:EFAU004_01743

12. 4-epimerase, EC 5.1.3.2
   UDP-glucose <-> UDP-galactose  (cytosol)
   Genes: efc:EFAU004_01744 or efau:EFAU085_00967

13. Melibiose Galactohydrolase, EC 3.2.1.22
   Melibiose + H2O <-> alpha-D-Galactose + ALPHA-D-GLUCOSE  (cytosol)
   Genes: ega:AL523_15930 or efc:EFAU004_01585 or ecas:ECBG_00456

14. R06070, EC 3.2.1.-, 3.2.1.22
   Melitose + H2O <-> Sucrose + alpha-D-Galactose  (cytosol)
   Genes: ega:AL523_15930 or efc:EFAU004_01585 or ecas:ECBG_00456

15. Sucrose Alpha-Glucohydrolase, EC 3.2.1.10, 3.2.1.20, 3.2.1.26
   Sucrose + H2O <-> D-Fructose + ALPHA-D-GLUCOSE  (cytosol)
   Genes: lmoa:LMOATCC19117_0265 or efc:EFAU004_01829 or efc:EFAU004_01838 or cbe:Cbei_0735 or efau:EFAU085_01431

16. Stachyose Fructohydrolase, EC 3.2.1.26
   H2O + Stachyose <-> D-Fructose + Manninotriose  (cytosol)
   Genes: efc:EFAU004_01829 or efc:EFAU004_01838

17. Raffinose Fructohydrolase, EC 3.2.1.26
   H2O + Melitose <-> D-Fructose + Melibiose  (cytosol)
   Genes: efc:EFAU004_01829 or efc:EFAU004_01838

18. Lactose galactohydrolase, EC 3.2.1.108
   H2O + beta-Lactose <-> beta D-Galactose + ALPHA-D-GLUCOSE  (cytosol)
   Genes: fmg:HYN48_03960 or pmw:B2K_29645 or efu:HMPREF0351_12989 or efau:EFAU085_01667 or efc:EFAU004_01583

19. R03634, EC 3.2.1.22
   Stachyose + H2O <-> Melitose + alpha-D-Galactose  (cytosol)
   Genes: ega:AL523_15930 or efc:EFAU004_01585 or ecas:ECBG_00456

20. CTP:D-Tagatose 6-phosphate 1-phosphotransferase, EC 2.7.1.11
   D-Tagatose 6-phosphate + CTP <-> D-Tagatose 1,6-biphosphate + H+ + CDP  (cytosol)
   Genes: efc:EFAU004_01292

21. ITP:D-Tagatose 6-phosphate 1-phosphotransferase, EC 2.7.1.11
   ITP + D-Tagatose 6-phosphate <-> H+ + IDP + D-Tagatose 1,6-biphosphate  (cytosol)
   Genes: efc:EFAU004_01292

22. UTP:D-Tagatose 6-phosphate 1-phosphotransferase, EC 2.7.1.11
   UTP + D-Tagatose 6-phosphate <-> UDP + H+ + D-Tagatose 1,6-biphosphate  (cytosol)
   Genes: efc:EFAU004_01292

23. ATP:D-tagatose-6-phosphate 1-phosphotransferase, EC 2.7.1.11, 2.7.1.144, 2.7.1.56
   ATP + D-Tagatose 6-phosphate <-> ADP + H+ + D-Tagatose 1,6-biphosphate  (cytosol)
   Genes: efc:EFAU004_01292 or efc:EFAU004_01946

24. D-Tagatose 1,6-Bisphosphate D-Glyceraldehyde-3-Phosphate-Lyase (Glycerone-Phosphate-Forming), EC 4.1.2.40
   D-Tagatose 1,6-biphosphate <-> Glycerone-phosphate + Glyceraldehyde3-phosphate  (cytosol)
   Genes: sus:Acid_1436 or efc:EFAU004_01947 or efc:EFAU004_01950

25. Galactan Galactohydrolase, EC 3.2.1.145, 3.2.1.23
   H2O -> beta D-Galactose  (cytosol)
   Genes: fmg:HYN48_03960 or pmw:B2K_29645 or efu:HMPREF0351_12989 or bsca:BBSC_0689 or arh:AHiyo8_44430 or efau:EFAU085_01667 or efc:EFAU004_01583